ecoli_k12_genome (kshitijtandon/fisabio-gapseq-workshop): D-fructuronate degradation
Organism: an organism or community that the file does not name
7 reactions and 8 genes.

1. D-Mannonate:NAD+ 5-oxidoreductase, EC 1.1.1.57
   NAD + D-Mannonate <=> H+ + NADH + D-Fructuronate  (cytosol)
   Genes: NP_416060.1 or NP_416677.1 or NP_418743.1

2. D-mannonate hydro-lyase, EC 4.2.1.8
   D-Mannonate => H2O + 2-keto-3-deoxygluconate  (cytosol)
   Genes: NP_416098.1 or NP_418742.1

3. ATP:2-dehydro-3-deoxy-D-gluconate 6-phosphotransferase, EC 2.7.1.178, 2.7.1.45
   ATP + 2-keto-3-deoxygluconate => H+ + ADP + 2-Keto-3-deoxy-6-phosphogluconate  (cytosol)
   Genes: NP_417983.2

4. 2-dehydro-3-deoxy-D-gluconate-6-phosphate D-glyceraldehyde-3-phosphate-lyase, EC 4.1.2.55, 4.1.2.14
   2-Keto-3-deoxy-6-phosphogluconate <=> Pyruvate + Glyceraldehyde3-phosphate  (cytosol)
   Genes: NP_416364.1

5. 2-dehydro-3-deoxy-D-galactonate-6-phosphate D-glyceraldehyde-3-phosphate-lyase (pyruvate-forming), EC 4.1.2.55, 4.1.2.21
   2-Dehydro-3-deoxy-D-galactonate 6-phosphate <=> Pyruvate + Glyceraldehyde3-phosphate  (cytosol)
   Genes: NP_416364.1 or YP_026238.1

6. D-4-Hydroxy-2-oxoglutarate glyoxylate-lyase, EC 4.1.2.55, 4.1.2.14
   (2R)-2-hydroxy-4-oxopentanedioate <=> Pyruvate + Glyoxalate  (cytosol)
   Genes: NP_416364.1

7. ATP:2-dehydro-3-deoxy-D-gluconate 6-phosphotransferase, EC 2.7.1.178, 2.7.1.45
   ATP + 2-keto-3-deoxygluconate => H+ + ADP + 2-Dehydro-3-deoxy-D-galactonate 6-phosphate  (cytosol)
   Genes: NP_417983.2